Fatty acid synthesis in Escherichia coli O121 H19 str MT 2
Subsystem of AGORA2 Escherichia coli O121 H19 str MT 2, a genome-scale metabolic model of Escherichia coli O121 H19 str MT 2, version 2.01. It holds 127 reactions and 10 genes.

- 2-methylpropionyl-ACP,isobutyryl-ACP + H+ + Malonyl-[acyl-carrier protein] -> 4-methyl-3-oxo-pentanoyl-ACP + acyl carrier protein + CO2 in the cytosol. 2-methylpropionyl-ACPmalonyl-[acyl-carrier-protein] C-acyltransferase (decarboxylating) (EC 2.3.1.41), encoded by KES_RS0120160 and KES_RS0120140.
- 4-methyl-3-oxo-pentanoyl-ACP + H+ + NADPH <-> 4-methyl-3-hydroxy-pentanoyl-ACP + NADP+ in the cytosol. 4-methyl-3-oxo-pentanoyl-ACPNADP+ oxidoreductase (EC 1.1.1.100), encoded by KES_RS0122380 or KES_RS0120150.
- 3-methylbutanoyl-ACP,isovaleryl-ACP + H+ + Malonyl-[acyl-carrier protein] -> 5-methyl-3-oxo-hexanoyl-ACP + acyl carrier protein + CO2 in the cytosol. 3-methylbutanoyl-ACPmalonyl-[acyl-carrier-protein] C-acyltransferase (decarboxylating) (EC 2.3.1.41), encoded by KES_RS0120140 and KES_RS0120160.
- 5-methyl-3-oxo-hexanoyl-ACP + H+ + NADPH <-> 5-methyl-3-hydroxy-hexanoyl-ACP + NADP+ in the cytosol. 5-methyl-3-oxo-hexanoyl-ACPNADP+ oxidoreductase (EC 1.1.1.100), encoded by KES_RS0120150 or KES_RS0122380.
- 5-methyl-3-hydroxy-hexanoyl-ACP -> 5-methyl-trans-hex-2-enoyl-ACP + H2O in the cytosol. 5-methyl-3-hydroxy-hexanoyl-ACP hydro-lyase (EC 4.2.1.59), no gene assigned.
- 5-methyl-trans-hex-2-enoyl-ACP + H+ + NADH -> 5-methyl-hexanoyl-ACP + NAD+ in the cytosol. 5-methyl-trans-hex-2-enoyl-ACPNAD+ oxidoreductase (A-specific) (EC 1.3.1.9), encoded by KES_RS0111340.
- 5-methyl-hexanoyl-ACP + H+ + Malonyl-[acyl-carrier protein] -> 7-methyl-3-oxo-octanoyl-ACP + acyl carrier protein + CO2 in the cytosol. 5-methyl-hexanoyl-ACPmalonyl-[acyl-carrier-protein] C-acyltransferase (decarboxylating) (EC 2.3.1.41), encoded by KES_RS0120140 and KES_RS0120160.
- 7-methyl-3-oxo-octanoyl-ACP + H+ + NADPH <-> 7-methyl-3-hydroxy-octanoyl-ACP + NADP+ in the cytosol. 7-methyl-3-oxo-octanoyl-ACPNADP+ oxidoreductase (EC 1.1.1.100), encoded by KES_RS0120150 or KES_RS0122380.
- 7-methyl-3-hydroxy-octanoyl-ACP -> 7-methyl-trans-oct-2-enoyl-ACP + H2O in the cytosol. 7-methyl-3-hydroxy-octanoyl-ACP hydro-lyase (EC 4.2.1.59), no gene assigned.
- 7-methyl-trans-oct-2-enoyl-ACP + H+ + NADH -> 7-methyl-octanoyl-ACP + NAD+ in the cytosol. 7-methyl-trans-oct-2-enoyl-ACPNAD+ oxidoreductase (A-specific) (EC 1.3.1.9), encoded by KES_RS0111340.
- 7-methyl-octanoyl-ACP + H+ + Malonyl-[acyl-carrier protein] -> 9-methyl-3-oxo-decanoyl-ACP + acyl carrier protein + CO2 in the cytosol. 7-methyl-octanoyl-ACPmalonyl-[acyl-carrier-protein] C-acyltransferase (decarboxylating) (EC 2.3.1.41), encoded by KES_RS0120140 and KES_RS0120160.
- 9-methyl-3-oxo-decanoyl-ACP + H+ + NADPH <-> 9-methyl-3-hydroxy-decanoyl-ACP + NADP+ in the cytosol. 9-methyl-3-oxo-decanoyl-ACPNADP+ oxidoreductase (EC 1.1.1.100), encoded by KES_RS0120150 or KES_RS0122380.
- 9-methyl-3-hydroxy-decanoyl-ACP -> 9-methyl-trans-dec-2-enoyl-ACP + H2O in the cytosol. 9-methyl-3-hydroxy-decanoyl-ACP hydro-lyase (EC 4.2.1.59), no gene assigned.
- 9-methyl-trans-dec-2-enoyl-ACP + H+ + NADH -> 9-methyl-decanoyl-ACP + NAD+ in the cytosol. 9-methyl-trans-dec-2-enoyl-ACPNAD+ oxidoreductase (A-specific) (EC 1.3.1.9), encoded by KES_RS0111340.
- 9-methyl-decanoyl-ACP + H+ + Malonyl-[acyl-carrier protein] -> 11-methyl-3-oxo-dodecanoyl-ACP + acyl carrier protein + CO2 in the cytosol. 9-methyl-decanoyl-ACPmalonyl-[acyl-carrier-protein] C-acyltransferase (decarboxylating) (EC 2.3.1.41), encoded by KES_RS0120160 and KES_RS0120140.
- 11-methyl-3-oxo-dodecanoyl-ACP + H+ + NADPH <-> 11-methyl-3-hydroxy-dodecanoyl-ACP + NADP+ in the cytosol. 11-methyl-3-oxo-dodecanoyl-ACPNADP+ oxidoreductase (EC 1.1.1.100), encoded by KES_RS0122380 or KES_RS0120150.
- 11-methyl-3-hydroxy-dodecanoyl-ACP -> 11-methyl-trans-dodec-2-enoyl-ACP + H2O in the cytosol. 11-methyl-3-hydroxy-dodecanoyl-ACP hydro-lyase (EC 4.2.1.59), no gene assigned.
- 11-methyl-trans-dodec-2-enoyl-ACP + H+ + NADH -> 11-methyl-dodecanoyl-ACP + NAD+ in the cytosol. 11-methyl-trans-dodec-2-enoyl-ACPNAD+ oxidoreductase (A-specific) (EC 1.3.1.9), encoded by KES_RS0111340.
- 11-methyl-dodecanoyl-ACP + H+ + Malonyl-[acyl-carrier protein] -> 13-methyl-3-oxo-tetra-decanoyl-ACP + acyl carrier protein + CO2 in the cytosol. 11-methyl-dodecanoyl-ACPmalonyl-[acyl-carrier-protein] C-acyltransferase (decarboxylating) (EC 2.3.1.41), encoded by KES_RS0120160 and KES_RS0120140.
- 13-methyl-3-oxo-tetra-decanoyl-ACP + H+ + NADPH <-> 13-methyl-3-hydroxy-tetra-decanoyl-ACP + NADP+ in the cytosol. 13-methyl-3-oxo-tetra-decanoyl-ACPNADP+ oxidoreductase (EC 1.1.1.100), encoded by KES_RS0122380 or KES_RS0120150.
- 13-methyl-3-hydroxy-tetra-decanoyl-ACP -> 13-methyl-trans-tetra-dec-2-enoyl-ACP + H2O in the cytosol. 13-methyl-3-hydroxy-tetra-decanoyl-ACP hydro-lyase (EC 4.2.1.59), no gene assigned.
- 13-methyl-trans-tetra-dec-2-enoyl-ACP + H+ + NADH -> 13-methyl-tetra-decanoyl-ACP + NAD+ in the cytosol. 13-methyl-trans-tetra-dec-2-enoyl-ACPNAD+ oxidoreductase (A-specific) (EC 1.3.1.9), encoded by KES_RS0111340.
- 13-methyl-tetra-decanoyl-ACP + H+ + Malonyl-[acyl-carrier protein] -> 15-methyl-3-oxo-hexa-decanoyl-ACP + acyl carrier protein + CO2 in the cytosol. 13-methyl-tetra-decanoyl-ACPmalonyl-[acyl-carrier-protein] C-acyltransferase (decarboxylating) (EC 2.3.1.41), encoded by KES_RS0120160 and KES_RS0120140.
- 15-methyl-3-oxo-hexa-decanoyl-ACP + H+ + NADPH <-> 15-methyl-3-hydroxy-hexa-decanoyl-ACP + NADP+ in the cytosol. 15-methyl-3-oxo-hexa-decanoyl-ACPNADP+ oxidoreductase (EC 1.1.1.100), encoded by KES_RS0120150 or KES_RS0122380.
- 15-methyl-3-hydroxy-hexa-decanoyl-ACP -> 15-methyl-trans-hexa-dec-2-enoyl-ACP + H2O in the cytosol. 15-methyl-3-hydroxy-hexa-decanoyl-ACP hydro-lyase (EC 4.2.1.59), no gene assigned.
- 15-methyl-trans-hexa-dec-2-enoyl-ACP + H+ + NADH -> 15-methyl-hexa-decanoyl-ACP + NAD+ in the cytosol. 15-methyl-trans-hexa-dec-2-enoyl-ACPNAD+ oxidoreductase (A-specific) (EC 1.3.1.9), encoded by KES_RS0111340.
- 2-methylbutanoyl-ACP,2-methylbutyryl-ACP + H+ + Malonyl-[acyl-carrier protein] -> 4-methyl-3-oxo-hexanoyl-ACP + acyl carrier protein + CO2 in the cytosol. 4-methyl-3-oxo-hexanoyl-ACPmalonyl-[acyl-carrier-protein] C-acyltransferase (decarboxylating) (EC 2.3.1.41), encoded by KES_RS0120140 and KES_RS0120160.
- 4-methyl-3-oxo-hexanoyl-ACP + H+ + NADPH <-> 4-methyl-3-hydroxy-hexanoyl-ACP + NADP+ in the cytosol. 4-methyl-3-oxo-hexanoyl-ACPNADP+ oxidoreductase (EC 1.1.1.100), encoded by KES_RS0122380 or KES_RS0120150.
- 4-methyl-3-hydroxy-hexanoyl-ACP -> 4-methyl-trans-hex-2-enoyl-ACP + H2O in the cytosol. 4-methyl-3-hydroxy-hexanoyl-ACP hydro-lyase (EC 4.2.1.59), no gene assigned.
- 4-methyl-trans-hex-2-enoyl-ACP + H+ + NADH -> 4-methyl-hexanoyl-ACP + NAD+ in the cytosol. 4-methyl-trans-hex-2-enoyl-ACPNAD+ oxidoreductase (A-specific) (EC 1.3.1.9), encoded by KES_RS0111340.
- 4-methyl-hexanoyl-ACP + H+ + Malonyl-[acyl-carrier protein] -> 6-methyl-3-oxo-octanoyl-ACP + acyl carrier protein + CO2 in the cytosol. 4-methyl-hexanoyl-ACPmalonyl-[acyl-carrier-protein] C-acyltransferase (decarboxylating) (EC 2.3.1.41), encoded by KES_RS0120140 and KES_RS0120160.
- 6-methyl-3-oxo-octanoyl-ACP + H+ + NADPH <-> 6-methyl-3-hydroxy-octanoyl-ACP + NADP+ in the cytosol. 6-methyl-3-oxo-octanoyl-ACPNADP+ oxidoreductase (EC 1.1.1.100), encoded by KES_RS0122380 or KES_RS0120150.
- 6-methyl-3-hydroxy-octanoyl-ACP -> 6-methyl-trans-oct-2-enoyl-ACP + H2O in the cytosol. 6-methyl-3-hydroxy-octanoyl-ACP hydro-lyase (EC 4.2.1.59), no gene assigned.
- 6-methyl-trans-oct-2-enoyl-ACP + H+ + NADH -> 6-methyl-octanoyl-ACP + NAD+ in the cytosol. 6-methyl-trans-oct-2-enoyl-ACPNAD+ oxidoreductase (A-specific) (EC 1.3.1.9), encoded by KES_RS0111340.
- 6-methyl-octanoyl-ACP + H+ + Malonyl-[acyl-carrier protein] -> 8-methyl-3-oxo-decanoyl-ACP + acyl carrier protein + CO2 in the cytosol. 6-methyl-octanoyl-ACPmalonyl-[acyl-carrier-protein] C-acyltransferase (decarboxylating) (EC 2.3.1.41), encoded by KES_RS0120160 and KES_RS0120140.
- 8-methyl-3-oxo-decanoyl-ACP + H+ + NADPH <-> 8-methyl-3-hydroxy-decanoyl-ACP + NADP+ in the cytosol. 8-methyl-3-oxo-decanoyl-ACPNADP+ oxidoreductase (EC 1.1.1.100), encoded by KES_RS0120150 or KES_RS0122380.
- 8-methyl-3-hydroxy-decanoyl-ACP -> 8-methyl-trans-dec-2-enoyl-ACP + H2O in the cytosol. 8-methyl-3-hydroxy-decanoyl-ACP hydro-lyase (EC 4.2.1.59), no gene assigned.
- 8-methyl-trans-dec-2-enoyl-ACP + H+ + NADH -> 8-methyl-decanoyl-ACP + NAD+ in the cytosol. 8-methyl-trans-dec-2-enoyl-ACPNAD+ oxidoreductase (A-specific) (EC 1.3.1.9), encoded by KES_RS0111340.
- 8-methyl-decanoyl-ACP + H+ + Malonyl-[acyl-carrier protein] -> 10-methyl-3-oxo-dodecanoyl-ACP + acyl carrier protein + CO2 in the cytosol. 8-methyl-decanoyl-ACPmalonyl-[acyl-carrier-protein] C-acyltransferase (decarboxylating) (EC 2.3.1.41), encoded by KES_RS0120140 and KES_RS0120160.
- 10-methyl-3-oxo-dodecanoyl-ACP + H+ + NADPH <-> 10-methyl-3-hydroxy-dodecanoyl-ACP + NADP+ in the cytosol. 10-methyl-3-oxo-dodecanoyl-ACPNADP+ oxidoreductase (EC 1.1.1.100), encoded by KES_RS0120150 or KES_RS0122380.
- 10-methyl-3-hydroxy-dodecanoyl-ACP -> 10-methyl-trans-dodec-2-enoyl-ACP + H2O in the cytosol. 10-methyl-3-hydroxy-dodecanoyl-ACP hydro-lyase (EC 4.2.1.59), no gene assigned.
- 10-methyl-trans-dodec-2-enoyl-ACP + H+ + NADH -> 10-methyl-dodecanoyl-ACP + NAD+ in the cytosol. 10-methyl-trans-dodec-2-enoyl-ACPNAD+ oxidoreductase (A-specific) (EC 1.3.1.9), encoded by KES_RS0111340.
- 10-methyl-dodecanoyl-ACP + H+ + Malonyl-[acyl-carrier protein] -> 12-methyl-3-oxo-tetra-decanoyl-ACP + acyl carrier protein + CO2 in the cytosol. 10-methyl-dodecanoyl-ACPmalonyl-[acyl-carrier-protein] C-acyltransferase (decarboxylating) (EC 2.3.1.41), encoded by KES_RS0120160 and KES_RS0120140.
- 12-methyl-3-oxo-tetra-decanoyl-ACP + H+ + NADPH <-> 12-methyl-3-hydroxy-tetra-decanoyl-ACP + NADP+ in the cytosol. 12-methyl-3-oxo-tetra-decanoyl-ACPNADP+ oxidoreductase (EC 1.1.1.100), encoded by KES_RS0120150 or KES_RS0122380.
- 12-methyl-3-hydroxy-tetra-decanoyl-ACP -> 12-methyl-trans-tetra-dec-2-enoyl-ACP + H2O in the cytosol. 12-methyl-3-hydroxy-tetra-decanoyl-ACP hydro-lyase (EC 4.2.1.59), no gene assigned.
- 12-methyl-trans-tetra-dec-2-enoyl-ACP + H+ + NADH -> 12-methyl-tetra-decanoyl-ACP + NAD+ in the cytosol. 12-methyl-trans-tetra-dec-2-enoyl-ACPNAD+ oxidoreductase (A-specific) (EC 1.3.1.9), encoded by KES_RS0111340.
- 12-methyl-tetra-decanoyl-ACP + H+ + Malonyl-[acyl-carrier protein] -> 14-methyl-3-oxo-hexa-decanoyl-ACP + acyl carrier protein + CO2 in the cytosol. 12-methyl-tetra-decanoyl-ACPmalonyl-[acyl-carrier-protein] C-acyltransferase (decarboxylating) (EC 2.3.1.41), encoded by KES_RS0120140 and KES_RS0120160.
- 14-methyl-3-oxo-hexa-decanoyl-ACP + H+ + NADPH <-> 14-methyl-3-hydroxy-hexa-decanoyl-ACP + NADP+ in the cytosol. 14-methyl-3-oxo-hexa-decanoyl-ACPNADP+ oxidoreductase (EC 1.1.1.100), encoded by KES_RS0122380 or KES_RS0120150.
- 14-methyl-3-hydroxy-hexa-decanoyl-ACP -> 14-methyl-trans-hexa-dec-2-enoyl-ACP + H2O in the cytosol. 14-methyl-3-hydroxy-hexa-decanoyl-ACP hydro-lyase (EC 4.2.1.59), no gene assigned.
- 14-methyl-trans-hexa-dec-2-enoyl-ACP + H+ + NADH -> 14-methyl-hexa-decanoyl-ACP + NAD+ in the cytosol. 14-methyl-trans-hexa-dec-2-enoyl-ACPNAD+ oxidoreductase (A-specific) (EC 1.3.1.9), encoded by KES_RS0111340.
- 10-methyl-trans-undec-2-enoyl-ACP + H+ + NADH -> 10-methyl-undecanoyl-ACP + NAD+ in the cytosol. 10-methyl-trans-undec-2-enoyl-ACPNAD+ oxidoreductase (A-specific) (EC 1.3.1.9), encoded by KES_RS0111340.
- 10-methyl-undecanoyl-ACP + H+ + Malonyl-[acyl-carrier protein] -> 12-methyl-3-oxo-tridecanoyl-ACP + acyl carrier protein + CO2 in the cytosol. 10-methyl-undecanoyl-ACPmalonyl-[acyl-carrier-protein] C-acyltransferase (decarboxylating) (EC 2.3.1.41), encoded by KES_RS0120140 and KES_RS0120160.
- 12-methyl-3-oxo-tridecanoyl-ACP + H+ + NADPH <-> 12-methyl-3-hydroxy-tridecanoyl-ACP + NADP+ in the cytosol. 12-methyl-3-oxo-tridecanoyl-ACPNADP+ oxidoreductase (EC 1.1.1.100), encoded by KES_RS0120150 or KES_RS0122380.
- 12-methyl-trans-tridec-2-enoyl-ACP + H+ + NADH -> 12-methyl-tridecanoyl-ACP + NAD+ in the cytosol. 12-methyl-trans-tridec-2-enoyl-ACPNAD+ oxidoreductase (A-specific) (EC 1.3.1.9), encoded by KES_RS0111340.
- 12-methyl-tridecanoyl-ACP + H+ + Malonyl-[acyl-carrier protein] -> 14-methyl-3-oxo-pentadecanoyl-ACP + acyl carrier protein + CO2 in the cytosol. 12-methyl-tridecanoyl-ACPmalonyl-[acyl-carrier-protein] C-acyltransferase (decarboxylating) (EC 2.3.1.41), encoded by KES_RS0120160 and KES_RS0120140.
- 14-methyl-3-oxo-pentadecanoyl-ACP + H+ + NADPH <-> 14-methyl-3-hydroxy-pentadecanoyl-ACP + NADP+ in the cytosol. 14-methyl-3-oxo-pentadecanoyl-ACPNADP+ oxidoreductase (EC 1.1.1.100), encoded by KES_RS0122380 or KES_RS0120150.
- 14-methyl-trans-pentadec-2-enoyl-ACP + H+ + NADH -> 14-methyl-pentadecanoyl-ACP + NAD+ in the cytosol. 14-methyl-trans-pentadec-2-enoyl-ACPNAD+ oxidoreductase (A-specific) (EC 1.3.1.9), encoded by KES_RS0111340.
- 4-methyl-trans-pent-2-enoyl-ACP + H+ + NADH -> 4-methyl-pentanoyl-ACP + NAD+ in the cytosol. 4-methyl-trans-pent-2-enoyl-ACPNAD+ oxidoreductase (A-specific) (EC 1.3.1.9), encoded by KES_RS0111340.
- 4-methyl-pentanoyl-ACP + H+ + Malonyl-[acyl-carrier protein] -> 6-methyl-3-oxo-heptanoyl-ACP + acyl carrier protein + CO2 in the cytosol. 4-methyl-pentanoyl-ACPmalonyl-[acyl-carrier-protein] C-acyltransferase (decarboxylating) (EC 2.3.1.41), encoded by KES_RS0120160 and KES_RS0120140.
- 6-methyl-3-oxo-heptanoyl-ACP + H+ + NADPH <-> 6-methyl-3-hydroxy-heptanoyl-ACP + NADP+ in the cytosol. 6-methyl-3-oxo-heptanoyl-ACPNADP+ oxidoreductase (EC 1.1.1.100), encoded by KES_RS0120150 or KES_RS0122380.
- 6-methyl-trans-hept-2-enoyl-ACP + H+ + NADH -> 6-methyl-heptanoyl-ACP + NAD+ in the cytosol. 6-methyl-trans-hept-2-enoyl-ACPNAD+ oxidoreductase (A-specific) (EC 1.3.1.9), encoded by KES_RS0111340.
- 6-methyl-heptanoyl-ACP + H+ + Malonyl-[acyl-carrier protein] -> 8-methyl-3-oxo-nonanoyl-ACP + acyl carrier protein + CO2 in the cytosol. 6-methyl-heptanoyl-ACPmalonyl-[acyl-carrier-protein] C-acyltransferase (decarboxylating) (EC 2.3.1.41), encoded by KES_RS0120140 and KES_RS0120160.
- 8-methyl-3-oxo-nonanoyl-ACP + H+ + NADPH <-> 8-methyl-3-hydroxy-nonanoyl-ACP + NADP+ in the cytosol. 8-methyl-3-oxo-nonanoyl-ACPNADP+ oxidoreductase (EC 1.1.1.100), encoded by KES_RS0120150 or KES_RS0122380.
- 8-methyl-trans-non-2-enoyl-ACP + H+ + NADH -> 8-methyl-nonanoyl-ACP + NAD+ in the cytosol. 8-methyl-trans-non-2-enoyl-ACPNAD+ oxidoreductase (A-specific) (EC 1.3.1.9), encoded by KES_RS0111340.
- 8-methyl-nonanoyl-ACP + H+ + Malonyl-[acyl-carrier protein] -> 10-methyl-3-oxo-undecanoyl-ACP + acyl carrier protein + CO2 in the cytosol. 8-methyl-nonanoyl-ACPmalonyl-[acyl-carrier-protein] C-acyltransferase (decarboxylating) (EC 2.3.1.41), encoded by KES_RS0120140 and KES_RS0120160.
- 10-methyl-3-oxo-undecanoyl-ACP + H+ + NADPH <-> 10-methyl-3-hydroxy-undecanoyl-ACP + NADP+ in the cytosol. 10-methyl-3-oxo-undecanoyl-ACPNADP+ oxidoreductase (EC 1.1.1.100), encoded by KES_RS0120150 or KES_RS0122380.
- 2-Methylprop-2-enoyl-CoA + H2O -> (S)-3-Hydroxyisobutyryl-CoA in the cytosol. 3-hydroxyacyl-CoA dehydratase (3-hydroxyisobutyryl-CoA) (EC 4.2.1.17), encoded by KES_RS0100025 or KES_RS0104365.
- (R)-3-hydroxybutanoyl-CoA(4-) <-> crotonoyl-CoA(4-) + H2O in the cytosol. 3-hydroxyacyl-CoA ((R)-3-hydroxybutanoyl-CoA) (EC 4.2.1.55), encoded by KES_RS0122390.
- (S)-3-hydroxybutanoyl-CoA(4-) <-> crotonoyl-CoA(4-) + H2O in the cytosol. 3-hydroxyacyl-CoA dehydratase (3-hydroxybutanoyl-CoA) (EC 4.2.1.17), encoded by KES_RS0100025 or KES_RS0104365.
- 2-methylcrotonoyl-CoA(4-) + H2O <-> (2S,3S)-3-hydroxy-2-methylbutanoyl-CoA(4-) in the cytosol. 2-Methylprop-2-enoyl-CoA (2-Methylbut-2-enoyl-CoA) (EC 4.2.1.17), encoded by KES_RS0100025 or KES_RS0104365.
- (2S,3S)-3-hydroxy-2-methylbutanoyl-CoA(4-) + NAD+ <-> 2-methylacetoacetyl-CoA(4-) + H+ + NADH in the cytosol. 3-hydroxyacyl-CoA dehydrogenase (2-Methylacetoacetyl-CoA) (EC 1.1.1.35), encoded by unknown gene and (KES_RS0100025 or KES_RS0104365).
- ATP + CoA + tetradecanoate (n-C14:0) -> AMP + Diphosphate + Tetradecanoyl-CoA (n-C14:0CoA) in the cytosol. Fatty-Acid- Coenzyme A Ligase (Tetradecanoate) (EC 6.2.1.3), encoded by KES_RS0103580.
- ATP + CoA + Hexadecanoate (n-C16:0) -> AMP + Palmitoyl-CoA (n-C16:0CoA) + Diphosphate in the cytosol. C160 Fatty Acid Activation (EC 6.2.1.3), encoded by KES_RS0103580.
- ATP + CoA + Hexadecenoate (n-C16:1) <-> AMP + Hexadecenoyl-CoA (n-C16:1CoA) + Diphosphate in the cytosol. Fatty-Acid- Coenzyme A Ligase (Hexadecenoate), encoded by KES_RS0103580.
- ATP + CoA + octadecanoate (n-C18:0) -> AMP + Diphosphate + Stearoyl-CoA (n-C18:0CoA) in the cytosol. C180 Fatty Acid Activation (EC 6.2.1.3), encoded by KES_RS0103580.
- ATP + CoA + octadecenoate (n-C18:1) -> AMP + Octadecenoyl-CoA (n-C18:1CoA) + Diphosphate in the cytosol. C181 Fatty Acid Activation (EC 6.2.1.3), encoded by KES_RS0103580.
- ATP + CoA + Fatty acid (Anteiso-C15:0) <-> fa4coa,Anteiso-C15:0 CoA Anteisopentadecanoyl-CoA + AMP + Diphosphate in the cytosol. fatty-acid--CoA ligase (ANTEISO15) (EC 6.2.1.3), encoded by KES_RS0103580.
- ATP + CoA + Fatty acid (Anteiso-C17:0) <-> fa12coa,Anteiso-C17:0 CoA Anteisoheptadecanoyl-CoA + AMP + Diphosphate in the cytosol. fatty-acid--CoA ligase (ANTEISO17) (EC 6.2.1.3), encoded by KES_RS0103580.
- ATP + CoA + Fatty acid (Iso-C14:0) <-> AMP + fa1coa,Iso-C14:0 CoA Isotetradecanoyl-CoA + Diphosphate in the cytosol. fatty-acid--CoA ligase (ISO14) (EC 6.2.1.3), encoded by KES_RS0103580.
- ATP + CoA + Fatty acid (Iso-C15:0) <-> AMP + fa3coa,Iso-C15:0 CoA Isopentadecanoyl-CoA + Diphosphate in the cytosol. fatty-acid--CoA ligase (ISO15) (EC 6.2.1.3), encoded by KES_RS0103580.
- ATP + CoA + Fatty acid (iso-C16:0) <-> AMP + fa6coa,Iso-C16:0 CoA Isohexadecanoyl-CoA + Diphosphate in the cytosol. fatty-acid--CoA ligase (ISO16) (EC 6.2.1.3), encoded by KES_RS0103580.
- ATP + CoA + Fatty acid (Iso-C17:0) <-> AMP + fa11coa, Iso-C17:0 CoA Isoheptadecanoyl-CoA + Diphosphate in the cytosol. fatty-acid--CoA ligase (ISO17) (EC 6.2.1.3), encoded by KES_RS0103580.
- Acetoacetyl-CoA + H+ + NADH <-> (S)-3-hydroxybutanoyl-CoA(4-) + NAD+ in the cytosol. 3-hydroxyacyl-CoA dehydrogenase (acetoacetyl-CoA) (EC 1.1.1.35), encoded by unknown gene and (KES_RS0104365 or KES_RS0100025).
- 3-Oxohexanoyl-CoA + H+ + NADH <-> (S)-3-Hydroxyhexanoyl-CoA + NAD+ in the cytosol. 3-hydroxyacyl-CoA dehydrogenase (3-oxohexanoyl-CoA) (EC 1.1.1.35), encoded by (KES_RS0104365 or KES_RS0100025) and unknown gene.
- 3-Oxooctanoyl-CoA + H+ + NADH <-> (S)-3-Hydroxyoctanoyl-CoA + NAD+ in the cytosol. 3-hydroxyacyl-CoA dehydrogenase (3-oxooctanoyl-CoA) (EC 1.1.1.35), encoded by (KES_RS0100025 or KES_RS0104365) and unknown gene.
- (S)-3-Hydroxyoctanoyl-CoA <-> H2O + trans-Oct-2-enoyl-CoA in the cytosol. 3-hydroxyacyl-CoA dehydratase (3-hydroxyoctanoyl-CoA) (EC 4.2.1.17), encoded by KES_RS0100025 or KES_RS0104365.
- 3-Oxodecanoyl-CoA + H+ + NADH <-> (S)-3-Hydroxydecanoyl-CoA + NAD+ in the cytosol. 3-hydroxyacyl-CoA dehydrogenase (3-oxodecanoyl-CoA) (EC 1.1.1.35), encoded by unknown gene and (KES_RS0104365 or KES_RS0100025).
- (S)-3-Hydroxydecanoyl-CoA <-> trans-Dec-2-enoyl-CoA + H2O in the cytosol. 3-hydroxyacyl-CoA dehydratase (3-hydroxydecanoyl-CoA) (EC 4.2.1.17), encoded by KES_RS0100025 or KES_RS0104365.
- 3-Oxododecanoyl-CoA + H+ + NADH <-> (S)-3-Hydroxydodecanoyl-CoA + NAD+ in the cytosol. 3-hydroxyacyl-CoA dehydrogenase (3-oxododecanoyl-CoA) (EC 1.1.1.35), encoded by unknown gene and (KES_RS0100025 or KES_RS0104365).
- (S)-3-Hydroxydodecanoyl-CoA <-> trans-Dodec-2-enoyl-CoA + H2O in the cytosol. 3-hydroxyacyl-CoA dehydratase (3-hydroxydodecanoyl-CoA) (EC 4.2.1.17), encoded by KES_RS0100025 or KES_RS0104365.
- 3-Oxotetradecanoyl-CoA + H+ + NADH <-> (S)-3-Hydroxytetradecanoyl-CoA + NAD+ in the cytosol. 3-hydroxyacyl-CoA dehydrogenase (3-oxotetradecanoyl-CoA) (EC 1.1.1.35), encoded by unknown gene and (KES_RS0100025 or KES_RS0104365).
- (S)-3-Hydroxytetradecanoyl-CoA <-> H2O + trans-Tetradec-2-enoyl-CoA in the cytosol. 3-hydroxyacyl-CoA dehydratase (3-hydroxytetradecanoyl-CoA) (EC 4.2.1.17), encoded by KES_RS0100025 or KES_RS0104365.
- 3-oxopalmitoyl-CoA(4-) + H+ + NADH <-> (S)-3-Hydroxyhexadecanoyl-CoA + NAD+ in the cytosol. 3-hydroxyacyl-CoA dehydrogenase (3-oxohexadecanoyl-CoA) (EC 1.1.1.35), encoded by (KES_RS0100025 or KES_RS0104365) and unknown gene.
- (S)-3-Hydroxyhexadecanoyl-CoA <-> H2O + trans-Hexadec-2-enoyl-CoA in the cytosol. 3-hydroxyacyl-CoA dehydratase (3-hydroxyhexadecanoyl-CoA) (EC 4.2.1.17), encoded by KES_RS0104365 or KES_RS0100025.
- (3S)-3-Hydroxyadipyl-CoA + NAD+ -> H+ + NADH + 3-Oxoadipyl-CoA in the cytosol. 3-hydroxyadipyl-CoA dehydrogenase (NADH) (EC 1.1.1.35), encoded by unknown gene and (KES_RS0104365 or KES_RS0100025).
- Acetyl-ACP + H+ + Malonyl-[acyl-carrier protein] -> acyl carrier protein + Acetoacetyl-ACP + CO2 in the cytosol. beta-ketoacyl-ACP synthase (EC 2.3.1.41), encoded by (KES_RS0120140 and KES_RS0120160) or KES_RS0104280.
- Acetoacetyl-ACP + H+ + NADPH <-> (3R)-3-Hydroxyacyl-[acyl-carrier protein] + NADP+ in the cytosol. 3-oxoacyl-[acyl-carrier-protein] reductase (n-C4:0) (EC 1.1.1.100), encoded by KES_RS0120150 or KES_RS0122380.
- (3R)-3-Hydroxyacyl-[acyl-carrier protein] -> But-2-enoyl-[acyl-carrier protein] + H2O in the cytosol. 3-hydroxyacyl-[acyl-carrier-protein] dehydratase (n-C4:0) (EC 4.2.1.59), no gene assigned.
- But-2-enoyl-[acyl-carrier protein] + H+ + NADH -> Butyryl-ACP (n-C4:0ACP) + NAD+ in the cytosol. enoyl-[acyl-carrier-protein] reductase (NADH) (n-C4:0) (EC 1.3.1.9), encoded by KES_RS0111340.
- Butyryl-ACP (n-C4:0ACP) + H+ + Malonyl-[acyl-carrier protein] -> 3-Oxohexanoyl-[acyl-carrier protein] + acyl carrier protein + CO2 in the cytosol. 3-oxoacyl-[acyl-carrier-protein] synthase (n-C6:0) (EC 2.3.1.41), encoded by (KES_RS0120160 and KES_RS0120140) or KES_RS0104280.
- 3-Oxohexanoyl-[acyl-carrier protein] + H+ + NADPH <-> (R)-3-Hydroxyhexanoyl-[acyl-carrier protein] + NADP+ in the cytosol. 3-oxoacyl-[acyl-carrier-protein] reductase (n-C6:0) (EC 1.1.1.100), encoded by KES_RS0122380 or KES_RS0120150.
- (R)-3-Hydroxyhexanoyl-[acyl-carrier protein] -> H2O + trans-Hex-2-enoyl-[acyl-carrier protein] in the cytosol. 3-hydroxyacyl-[acyl-carrier-protein] dehydratase (n-C6:0) (EC 4.2.1.59), no gene assigned.
- H+ + NADH + trans-Hex-2-enoyl-[acyl-carrier protein] -> Hexanoyl-ACP (n-C6:0ACP) + NAD+ in the cytosol. enoyl-[acyl-carrier-protein] reductase (NADH) (n-C6:0) (EC 1.3.1.9), encoded by KES_RS0111340.
- H+ + Hexanoyl-ACP (n-C6:0ACP) + Malonyl-[acyl-carrier protein] -> 3-Oxooctanoyl-[acyl-carrier protein] + acyl carrier protein + CO2 in the cytosol. 3-oxoacyl-[acyl-carrier-protein] synthase (n-C8:0) (EC 2.3.1.41), encoded by (KES_RS0120160 and KES_RS0120140) or KES_RS0104280.
- 3-Oxooctanoyl-[acyl-carrier protein] + H+ + NADPH <-> (R)-3-Hydroxyoctanoyl-[acyl-carrier protein] + NADP+ in the cytosol. 3-oxoacyl-[acyl-carrier-protein] reductase (n-C8:0) (EC 1.1.1.100), encoded by KES_RS0122380 or KES_RS0120150.
- (R)-3-Hydroxyoctanoyl-[acyl-carrier protein] -> H2O + trans-Oct-2-enoyl-[acyl-carrier protein] in the cytosol. 3-hydroxyacyl-[acyl-carrier-protein] dehydratase (n-C8:0) (EC 4.2.1.59), no gene assigned.
- H+ + NADH + trans-Oct-2-enoyl-[acyl-carrier protein] -> NAD+ + Octanoyl-ACP (n-C8:0ACP) in the cytosol. enoyl-[acyl-carrier-protein] reductase (NADH) (n-C8:0) (EC 1.3.1.9), encoded by KES_RS0111340.
- H+ + Malonyl-[acyl-carrier protein] + Octanoyl-ACP (n-C8:0ACP) -> 3-Oxodecanoyl-[acyl-carrier protein] + acyl carrier protein + CO2 in the cytosol. 3-oxoacyl-[acyl-carrier-protein] synthase (n-C10:0) (EC 2.3.1.41), encoded by (KES_RS0120140 and KES_RS0120160) or KES_RS0104280.
- 3-Oxodecanoyl-[acyl-carrier protein] + H+ + NADPH <-> (R)-3-Hydroxydecanoyl-[acyl-carrier protein] + NADP+ in the cytosol. 3-oxoacyl-[acyl-carrier-protein] reductase (n-C10:0) (EC 1.1.1.100), encoded by KES_RS0120150 or KES_RS0122380.
- (R)-3-Hydroxydecanoyl-[acyl-carrier protein] -> H2O + trans-Dec-2-enoyl-[acyl-carrier protein] in the cytosol. 3-hydroxyacyl-[acyl-carrier-protein] dehydratase (n-C10:0) (EC 4.2.1.59), no gene assigned.
- H+ + NADH + trans-Dec-2-enoyl-[acyl-carrier protein] -> Decanoyl-ACP (n-C10:0ACP) + NAD+ in the cytosol. enoyl-[acyl-carrier-protein] reductase (NADH) (n-C10:0) (EC 1.3.1.9), encoded by KES_RS0111340.
- Decanoyl-ACP (n-C10:0ACP) + H+ + Malonyl-[acyl-carrier protein] -> 3-Oxododecanoyl-[acyl-carrier protein] + acyl carrier protein + CO2 in the cytosol. 3-oxoacyl-[acyl-carrier-protein] synthase (n-C12:0) (EC 2.3.1.41), encoded by (KES_RS0120160 and KES_RS0120140) or KES_RS0104280.
- 3-Oxododecanoyl-[acyl-carrier protein] + H+ + NADPH <-> (R)-3-Hydroxydodecanoyl-[acyl-carrier protein] + NADP+ in the cytosol. 3-oxoacyl-[acyl-carrier-protein] reductase (n-C12:0) (EC 1.1.1.100), encoded by KES_RS0122380 or KES_RS0120150.
- (R)-3-Hydroxydodecanoyl-[acyl-carrier protein] -> H2O + trans-Dodec-2-enoyl-[acyl-carrier protein] in the cytosol. 3-hydroxyacyl-[acyl-carrier-protein] dehydratase (n-C12:0) (EC 4.2.1.59), no gene assigned.
- H+ + NADH + trans-Dodec-2-enoyl-[acyl-carrier protein] -> Dodecanoyl-ACP (n-C12:0ACP) + NAD+ in the cytosol. enoyl-[acyl-carrier-protein] reductase (NADH) (n-C12:0) (EC 1.3.1.9), encoded by KES_RS0111340.
- Dodecanoyl-ACP (n-C12:0ACP) + H+ + Malonyl-[acyl-carrier protein] -> 3-Oxotetradecanoyl-[acyl-carrier protein] + acyl carrier protein + CO2 in the cytosol. 3-oxoacyl-[acyl-carrier-protein] synthase (n-C14:0) (EC 2.3.1.41), encoded by (KES_RS0120160 and KES_RS0120140) or KES_RS0104280.
- 3-Oxotetradecanoyl-[acyl-carrier protein] + H+ + NADPH <-> (R)-3-Hydroxytetradecanoyl-[acyl-carrier protein] + NADP+ in the cytosol. 3-oxoacyl-[acyl-carrier-protein] reductase (n-C14:0) (EC 1.1.1.100), encoded by KES_RS0122380 or KES_RS0120150.
- (R)-3-Hydroxytetradecanoyl-[acyl-carrier protein] -> H2O + trans-Tetradec-2-enoyl-[acyl-carrier protein] in the cytosol. 3-hydroxyacyl-[acyl-carrier-protein] dehydratase (n-C14:0) (EC 4.2.1.59), no gene assigned.
- H+ + NADH + trans-Tetradec-2-enoyl-[acyl-carrier protein] -> Myristoyl-ACP (n-C14:0ACP) + NAD+ in the cytosol. enoyl-[acyl-carrier-protein] reductase (NADH) (n-C14:0) (EC 1.3.1.9), encoded by KES_RS0111340.
- H+ + Malonyl-[acyl-carrier protein] + Myristoyl-ACP (n-C14:0ACP) -> 3-Oxohexadecanoyl-[acyl-carrier protein] + acyl carrier protein + CO2 in the cytosol. 3-oxoacyl-[acyl-carrier-protein] synthase (n-C16:0) (EC 2.3.1.41), encoded by (KES_RS0120160 and KES_RS0120140) or KES_RS0104280.
- 3-Oxohexadecanoyl-[acyl-carrier protein] + H+ + NADPH <-> R-3-hydroxypalmitoyl-[acyl-carrier protein] + NADP+ in the cytosol. 3-oxoacyl-[acyl-carrier-protein] reductase (n-C16:0) (EC 1.1.1.100), encoded by KES_RS0120150 or KES_RS0122380.
- R-3-hydroxypalmitoyl-[acyl-carrier protein] -> H2O + trans-Hexadec-2-enoyl-[acyl-carrier protein] in the cytosol. 3-hydroxyacyl-[acyl-carrier-protein] dehydratase (n-C16:0) (EC 4.2.1.59), no gene assigned.
- H+ + NADH + trans-Hexadec-2-enoyl-[acyl-carrier protein] -> NAD+ + Palmitoyl-ACP (n-C16:0ACP) in the cytosol. enoyl-[acyl-carrier-protein] reductase (NADH) (n-C16:0) (EC 1.3.1.9), encoded by KES_RS0111340.
- H+ + Malonyl-[acyl-carrier protein] + Palmitoyl-ACP (n-C16:0ACP) -> 3-Oxooctadecanoyl-[acyl-carrier protein] + acyl carrier protein + CO2 in the cytosol. 3-oxoacyl-[acyl-carrier-protein] synthase (n-C18:0) (EC 2.3.1.41), encoded by KES_RS0120160 and KES_RS0120140.
- 3-Oxooctadecanoyl-[acyl-carrier protein] + H+ + NADPH <-> (R)-3-Hydroxyoctadecanoyl-[acyl-carrier protein] + NADP+ in the cytosol. 3-oxoacyl-[acyl-carrier-protein] reductase (n-C18:0) (EC 1.1.1.100), encoded by KES_RS0122380 or KES_RS0120150.
- (R)-3-Hydroxyoctadecanoyl-[acyl-carrier protein] -> H2O + trans-octadec-2-enoyl-[acyl-carrier protein] in the cytosol. 3-hydroxyacyl-[acyl-carrier-protein] dehydratase (n-C18:0) (EC 4.2.1.59), no gene assigned.
- H+ + NADH + trans-octadec-2-enoyl-[acyl-carrier protein] -> NAD+ + Octadecanoyl-ACP (n-C18:0ACP) in the cytosol. enoyl-[acyl-carrier-protein] reductase (NADH) (n-C18:0) (EC 1.3.1.9), encoded by KES_RS0111340.

Genes: KES_RS0120150, KES_RS0122380, KES_RS0120140, KES_RS0120160, KES_RS0104280, KES_RS0111340, KES_RS0100025, KES_RS0104365, KES_RS0122390, KES_RS0103580